bin_169 (David-Lee86/min-com-choc): L-selenocysteine biosynthesis I (bacteria)
Organism: an organism or community that the file does not name
3 reactions and 8 genes.

1. RXN0-2161
   a tRNAsec + L-serine + ATP → an L-seryl-[tRNAsec] + diphosphate + AMP  (cytosol)
   Genes: (bin_169_contig72_13897_14727_+) or (bin_169_contig72_13436_13843_+)

2. L-selenocysteinyl-tRNASec synthase selenocysteine synthase (2.9.1.1-RXN)
   selenophosphate + an L-seryl-[tRNAsec] → phosphate + an L-selenocysteinyl-[tRNAsec]  (cytosol)
   Genes: (bin_169_contig12_3727_3903_+) or (bin_169_contig12_3926_4849_+) or (bin_169_contig54_16795_18087_-) or (bin_169_contig28_8141_8545_-) or (bin_169_contig28_7246_8004_-)

3. ATP:selenide, water phosphotransferase (2.7.9.3-RXN)
   H2O + selenide + ATP → selenophosphate + phosphate + AMP  (cytosol)
   Genes: bin_169_contig70_15010_16053_+

Genes: bin_169_contig12_3727_3903_+, bin_169_contig12_3926_4849_+, bin_169_contig54_16795_18087_-, bin_169_contig28_8141_8545_-, bin_169_contig28_7246_8004_-, bin_169_contig72_13897_14727_+, bin_169_contig72_13436_13843_+, bin_169_contig70_15010_16053_+